C_acetobutylicum (DriesClose/Validation-PaRMMoSaHN): guanosine nucleotides degradation III
Organism: an organism or community that the file does not name
27 reactions and 4 genes.

1. Adenosine 5'-monophosphate phosphohydrolase (rxn00132_c0), EC 3.1.3.5
   H2O + AMP → Phosphate + Adenosine  (cytosol)
   Genes: BCPNCO_02325

2. Adenosine:phosphate alpha-D-ribosyltransferase (rxn01138_c0), EC 2.4.2.1
   Phosphate + Adenosine ⇌ Adenine + Ribose 1-phosphate  (cytosol)
   Genes: BCPNCO_10610

3. Deoxyadenosine:orthophosphate ribosyltransferase (rxn01859_c0), EC 2.4.2.1
   Phosphate + Deoxyadenosine ⇌ Adenine + deoxyribose-1-phosphate  (cytosol)
   Genes: BCPNCO_10610

4. Deoxyguanosine:orthophosphate ribosyltransferase (rxn01446_c0), EC 2.4.2.2, 2.4.2.4
   Phosphate + Deoxyguanosine ⇌ Guanine + deoxyribose-1-phosphate  (cytosol)
   Genes: BCPNCO_08025 or BCPNCO_10610

5. Guanine aminohydrolase (rxn01225_c0), EC 3.5.4.3
   H2O + H+ + Guanine → NH3 + XAN  (cytosol)
   Genes: BCPNCO_01580

6. guanosine:phosphate alpha-D-ribosyltransferase (rxn01548_c0), EC 2.4.2.1
   Phosphate + Guanosine ⇌ Ribose 1-phosphate + Guanine  (cytosol)
   Genes: BCPNCO_10610

7. inosine:phosphate alpha-D-ribosyltransferase (rxn01358_c0), EC 2.4.2.1
   Phosphate + Inosine ⇌ Ribose 1-phosphate + HYXN  (cytosol)
   Genes: BCPNCO_10610

8. Deoxyinosine:orthophosphate ribosyltransferase (rxn01985_c0), EC 2.4.2.2, 2.4.2.4
   Phosphate + Deoxyinosine ⇌ HYXN + deoxyribose-1-phosphate  (cytosol)
   Genes: BCPNCO_08025 or BCPNCO_10610

9. deoxyuridine:orthophosphate 2-deoxy-D-ribosyltransferase (rxn01799_c0), EC 2.4.2.2, 2.4.2.4
   Phosphate + Deoxyuridine ⇌ Uracil + deoxyribose-1-phosphate  (cytosol)
   Genes: BCPNCO_08025 or BCPNCO_10610

10. purine-nucleoside:phosphate ribosyltransferase (rxn01684_c0), EC 2.4.2.1
   Phosphate + Nebularine ⇌ Ribose 1-phosphate + Purine  (cytosol)
   Genes: BCPNCO_10610

11. Cytidine-5'-monophosphate phosphohydrolase (rxn00363_c0), EC 3.1.3.5
   H2O + CMP → Phosphate + Cytidine  (cytosol)
   Genes: BCPNCO_02325

12. Uridine 5'-monophosphate phosphohydrolase (rxn00708_c0), EC 3.1.3.5
   H2O + UMP → Phosphate + Uridine  (cytosol)
   Genes: BCPNCO_02325

13. Inosine 5'-monophosphate phosphohydrolase (rxn00831_c0), EC 3.1.3.5
   H2O + IMP → Phosphate + Inosine  (cytosol)
   Genes: BCPNCO_02325

14. Guanosine 5'-monophosphate phosphohydrolase (rxn00913_c0), EC 3.1.3.5
   H2O + GMP → Phosphate + Guanosine  (cytosol)
   Genes: BCPNCO_02325

15. Thymidylate 5'-phosphohydrolase (rxn01145_c0), EC 3.1.3.5
   H2O + dTMP → Phosphate + Thymidine  (cytosol)
   Genes: BCPNCO_02325

16. 2'-Deoxycytidine 5'-monophosphate phosphohydrolase (rxn01218_c0), EC 3.1.3.5
   H2O + dCMP → Phosphate + Deoxycytidine  (cytosol)
   Genes: BCPNCO_02325

17. 2'-Deoxyguanosine 5'-monophosphate phosphohydrolase (rxn01445_c0), EC 3.1.3.5
   H2O + dGMP → Phosphate + Deoxyguanosine  (cytosol)
   Genes: BCPNCO_02325

18. 2'-Deoxyadenosine 5'-monophosphate phosphohydrolase (rxn01507_c0), EC 3.1.3.5
   H2O + dAMP → Phosphate + Deoxyadenosine  (cytosol)
   Genes: BCPNCO_02325

19. 2'-Deoxyuridine 5'-monophosphate phosphohydrolase (rxn01521_c0), EC 3.1.3.5
   H2O + dUMP → Phosphate + Deoxyuridine  (cytosol)
   Genes: BCPNCO_02325

20. Nicotinamide ribonucleotide phosphohydrolase (rxn01670_c0), EC 3.1.3.5
   H2O + Nicotinamide ribonucleotide → Phosphate + N-Ribosylnicotinamide  (cytosol)
   Genes: BCPNCO_02325

21. N-Ribosylnicotinamide:orthophosphate ribosyltransferase (rxn01646_c0), EC 2.4.2.1
   Phosphate + N-Ribosylnicotinamide → H+ + Nicotinamide + Ribose 1-phosphate  (cytosol)
   Genes: BCPNCO_10610

22. Xanthosine 5'-phosphate phosphohydrolase (rxn01961_c0), EC 3.1.3.5
   H2O + XMP → Phosphate + Xanthosine  (cytosol)
   Genes: BCPNCO_02325

23. Xanthosine:orthophosphate ribosyltransferase (rxn01649_c0), EC 2.4.2.1
   Phosphate + Xanthosine → Ribose 1-phosphate + XAN  (cytosol)
   Genes: BCPNCO_10610

24. Nicotinate D-ribonucleotide phosphohydrolase (rxn02400_c0), EC 3.1.3.5
   H2O + Nicotinate ribonucleotide → Phosphate + Nicotinate D-ribonucleoside  (cytosol)
   Genes: BCPNCO_02325

25. Nicotinate D-ribonucleoside:orthophosphate ribosyltransferase (rxn01647_c0), EC 2.4.2.1
   Phosphate + Nicotinate D-ribonucleoside → H+ + Ribose 1-phosphate + Niacin  (cytosol)
   Genes: BCPNCO_10610

26. 5'-ribonucleotide phosphohydrolase (rxn05050_c0), EC 3.1.3.5
   H2O + 5'-Ribonucleotide → Phosphate + H+ + Ribonucleoside  (cytosol)
   Genes: BCPNCO_02325

27. 5'-nucleotidase (dIMP) (rxn09010_c0), EC 3.1.3.5
   H2O + dIMP → Phosphate + Deoxyinosine  (cytosol)
   Genes: BCPNCO_02325

Genes: BCPNCO_02325, BCPNCO_10610, BCPNCO_01580, BCPNCO_08025